One subsystem of Soybean_GSMM (LucianaMartins26/DielModels), a genome-scale metabolic model of an organism or community that the file does not name: 7 reactions and 16 genes.
The model file names no subsystems; reactions are grouped by the subsystem or pathway that their identifiers have in BiGG, VMH, KEGG or MetaCyc, so a group may be only a fragment of its pathway.

reaction | equation | compartment | EC | gene rule | PMID
RXN-2944 | ATP + indole-3-acetate + L-Alanine -> AMP + indole-3-acetyl-alanine + diphosphate + H+ | cytosol | - | GN7V-48221 or GN7V-41233 or GN7V-45895 or GN7V-47327 or GN7V-52665 or GN7V-52818 or GN7V-56245 or GN7V-57130 or GN7V-60248 or GN7V-60912 | -
RXN-2945 | ATP + indole-3-acetate + L-Leucine -> AMP + indole-3-acetyl-leucine + diphosphate + H+ | cytosol | - | GN7V-60575 | -
RXN-2946 | ATP + indole-3-acetate + L-aspartate -> AMP + indole-3-acetyl-L-aspartate + diphosphate + H+ | cytosol | - | GN7V-48221 or GN7V-60575 or GN7V-41233 or GN7V-45715 or GN7V-57180 or GN7V-44607 or GN7V-64086 or GN7V-54942 or GN7V-45895 or GN7V-47327 or GN7V-52665 or GN7V-52818 or GN7V-56245 or GN7V-57130 or GN7V-60248 or GN7V-60912 | -
RXN-2947 | ATP + L-glutamate + indole-3-acetate -> AMP + indole-3-acetyl-glutamate + diphosphate + H+ | cytosol | - | GN7V-48221 or GN7V-60575 or GN7V-41233 or GN7V-45715 or GN7V-57180 or GN7V-44607 or GN7V-64086 or GN7V-54942 or GN7V-45895 or GN7V-47327 or GN7V-52665 or GN7V-52818 or GN7V-56245 or GN7V-57130 or GN7V-60248 or GN7V-60912 | -
RXN-2948 | ATP + L-glutamine + indole-3-acetate -> AMP + indole-3-acetyl-glutamine + diphosphate + H+ | cytosol | - | GN7V-60575 or GN7V-48221 or GN7V-41233 or GN7V-45895 or GN7V-47327 or GN7V-52665 or GN7V-52818 or GN7V-56245 or GN7V-57130 or GN7V-60248 or GN7V-60912 | -
RXN-9083 | ATP + indole-3-acetate + L-Valine -> AMP + indole-3-acetyl-valine + diphosphate + H+ | cytosol | - | GN7V-45715 or GN7V-57180 or GN7V-44607 or GN7V-64086 or GN7V-54942 or GN7V-45895 or GN7V-47327 or GN7V-52665 or GN7V-52818 or GN7V-56245 or GN7V-57130 or GN7V-60248 or GN7V-60912 | -
RXN-9084 | ATP + indole-3-acetate + L-Phenylalanine -> AMP + indole-3-acetyl-phenylalanine + diphosphate + H+ | cytosol | - | GN7V-48221 or GN7V-60575 or GN7V-41233 or GN7V-45715 or GN7V-57180 or GN7V-44607 or GN7V-64086 or GN7V-54942 or GN7V-45895 or GN7V-47327 or GN7V-52665 or GN7V-52818 or GN7V-56245 or GN7V-57130 or GN7V-60248 or GN7V-60912 | -

Genes: GN7V-48221, GN7V-41233, GN7V-45895, GN7V-47327, GN7V-52665, GN7V-52818, GN7V-56245, GN7V-57130, GN7V-60248, GN7V-60912, GN7V-60575, GN7V-45715, GN7V-57180, GN7V-44607, GN7V-64086, GN7V-54942

Subsystem: superpathway of indole-3-acetate conjugate biosynthesis